One subsystem of 487.517 (emmamglass/PATHGENN), a genome-scale metabolic model of Neisseria meningitidis: 6 reactions and 1 gene.
The model file names no subsystems; reactions are grouped by the subsystem or pathway that their identifiers have in BiGG, VMH, KEGG or MetaCyc, so a group may be only a fragment of its pathway.
Gene identifiers with a prefix, such as nmx:NMA510612_1604, appear to be sequence matches in KEGG and can belong to other species.

reaction | equation | compartment | EC | gene rule | PMID
2-(2'-methylthio)ethylmalate hydroxymutase | 2-(2'-Methylthio)ethylmalate <=> 3-(2'-Methylthio)ethylmalate | cytosol | 5.4.4.- | nmx:NMA510612_1604 | -
2-(3'-methylthio)heptylmalate hydroxymutase | 2-(7'-Methylthio)heptylmalate <=> 3-(7'-Methylthio)heptylmalate | cytosol | 5.4.4.- | nmx:NMA510612_1604 | -
2-(3'-methylthio)butylmalate hydroxymutase | 2-(4'-Methylthio)butylmalate <=> 3-(4'-Methylthio)butylmalate | cytosol | 5.4.4.- | nmx:NMA510612_1604 | -
2-(3'-methylthio)pentylmalate hydroxymutase | 2-(5'-Methylthio)pentylmalate <=> 3-(5'-Methylthio)pentylmalate | cytosol | 5.4.4.- | nmx:NMA510612_1604 | -
2-(3'-methylthio)hexylmalate hydroxymutase | 2-(6'-Methylthio)hexylmalate <=> 3-(6'-Methylthio)hexylmalate | cytosol | 5.4.4.- | nmx:NMA510612_1604 | -
2-(3'-methylthio)propylmalate hydroxymutase | 2-(3'-Methylthio)propylmalate <=> 3-(3'-Methylthio)propylmalate | cytosol | 5.4.4.- | nmx:NMA510612_1604 | -

Subsystem: Glucosinolate biosynthesis